Metabolic pathways - Escherichia coli APEC O1 (APEC) (part 5 of 10)
KEGG pathway ecv01100
Organism: Escherichia coli APEC O1 (APEC) (Prokaryotes > Bacteria > Enterobacteria > Escherichia)
Genes are placed on KEGG's reference pathway by orthology. The organism may not use every step.

dTDP-L-Rha biosynthesis, Glc-1P => dTDP-L-Rha (module M00793, complete in this genome):
1) D-Glucose 1-phosphate <=> dTDP-glucose. dTTP + D-Glucose 1-phosphate <=> Diphosphate + dTDP-glucose (R02328, EC 2.7.7.24). Catalysed by glucose-1-phosphate thymidylyltransferase: rmlA (APECO1_1129), rffH (APECO1_2686).
2) dTDP-glucose <=> dTDP-4-oxo-6-deoxy-D-glucose. dTDP-glucose <=> dTDP-4-oxo-6-deoxy-D-glucose + H2O (R06513, EC 4.2.1.46). Catalysed by dTDP-glucose 4,6-dehydratase: rfbB (APECO1_1131), rffG (APECO1_2687).
3) dTDP-4-oxo-6-deoxy-D-glucose <=> dTDP-4-dehydro-beta-L-rhamnose (R06514, EC 5.1.3.13). Catalysed by dTDP-4-dehydrorhamnose 3,5-epimerase: rmlC (APECO1_1128).
4) dTDP-4-dehydro-beta-L-rhamnose <=> dTDP-L-rhamnose. dTDP-L-rhamnose + NADP+ <=> dTDP-4-dehydro-beta-L-rhamnose + NADPH + H+ (R02777, EC 1.1.1.133). Catalysed by dTDP-4-dehydrorhamnose reductase: rmlD (APECO1_1130).

Glycogen biosynthesis, glucose-1P => glycogen/starch (module M00854, complete in this genome):
1) D-Glucose 1-phosphate <=> UDP-glucose. UTP + D-Glucose 1-phosphate <=> Diphosphate + UDP-glucose (R00289, EC 2.7.7.9). Catalysed by UTP--glucose-1-phosphate uridylyltransferase: galF (APECO1_1132), galU (APECO1_350).
2) UDP-glucose <=> Amylose. Reaction R00292. No gene is listed for this step.
3) From the substrate of step 1: D-Glucose 1-phosphate <=> ADP-glucose. ATP + D-Glucose 1-phosphate <=> Diphosphate + ADP-glucose (R00948, EC 2.7.7.27). Catalysed by glucose-1-phosphate adenylyltransferase: glgC (APECO1_3027).
4) ADP-glucose <=> Amylose. ADP-glucose + Amylose <=> ADP + Amylose (R02421, EC 2.4.1.21). Catalysed by starch synthase: glgA (APECO1_3028).
5) Amylose <=> Starch (R02110, EC 2.4.1.18). Catalysed by 1,4-alpha-glucan branching enzyme: glgB (APECO1_3025).

Lipoic acid biosynthesis, plants and bacteria, octanoyl-ACP => dihydrolipoyl-E2/H (module M00881, complete in this genome):
1) Octanoyl-[acp] <=> [Lipoyl-carrier protein E2]-N6-octanoyl-L-lysine. Octanoyl-[acp] + Lipoyl-carrier protein E2 <=> [Lipoyl-carrier protein E2]-N6-octanoyl-L-lysine + Acyl-carrier protein (R12427, EC 2.3.1.181). Catalysed by lipoyl(octanoyl) transferase: lipB (APECO1_1425).
2) [Lipoyl-carrier protein E2]-N6-octanoyl-L-lysine <=> Enzyme N6-(dihydrolipoyl)lysine. [Lipoyl-carrier protein E2]-N6-octanoyl-L-lysine + [Fe-S] cluster scaffold protein carrying a [4Fe-4S]2+ cluster + 2 S-Adenosyl-L-methionine + 2 Reduced [2Fe-2S] ferredoxin + 8 H+ <=> Enzyme N6-(dihydrolipoyl)lysine + [Fe-S] cluster scaffold protein + 2 Hydrogen sulfide + 4 Fe2+ + 2 L-Methionine + 2 5'-Deoxyadenosine + 2 Oxidized [2Fe-2S] ferredoxin (R12423, EC 2.8.1.8). Catalysed by lipoyl synthase: lipA (APECO1_1427).
3) From the substrate of step 1: Octanoyl-[acp] <=> [Glycine cleavage system H]-N6-octanoyl-L-lysine. Octanoyl-[acp] + Glycine cleavage system H <=> [Glycine cleavage system H]-N6-octanoyl-L-lysine + Acyl-carrier protein (R12428, EC 2.3.1.181). Catalysed by lipoyl(octanoyl) transferase: lipB.
4) [Glycine cleavage system H]-N6-octanoyl-L-lysine <=> Dihydrolipoylprotein. [Glycine cleavage system H]-N6-octanoyl-L-lysine + [Fe-S] cluster scaffold protein carrying a [4Fe-4S]2+ cluster + 2 S-Adenosyl-L-methionine + 2 Reduced [2Fe-2S] ferredoxin + 8 H+ <=> Dihydrolipoylprotein + [Fe-S] cluster scaffold protein + 2 Hydrogen sulfide + 4 Fe2+ + 2 L-Methionine + 2 5'-Deoxyadenosine + 2 Oxidized [2Fe-2S] ferredoxin (R12424, EC 2.8.1.8). Catalysed by lipoyl synthase: lipA.

Aerobactin biosynthesis, lysine => aerobactin (module M00918, complete in this genome):
1) L-Lysine <=> N6-Hydroxy-L-lysine. L-Lysine + Oxygen + NADPH + H+ <=> N6-Hydroxy-L-lysine + NADP+ + H2O (R00448, EC 1.14.13.59). Catalysed by lysine N6-hydroxylase: iucD (APECO1_O1CoBM169).
2) N6-Hydroxy-L-lysine <=> N6-Acetyl-N6-hydroxy-L-lysine. Acetyl-CoA + N6-Hydroxy-L-lysine <=> CoA + N6-Acetyl-N6-hydroxy-L-lysine (R03168, EC 2.3.1.102). Catalysed by acetyl CoA:N6-hydroxylysine acetyl transferase: APECO1_O1CoBM171.
3) N6-Acetyl-N6-hydroxy-L-lysine + Citrate <=> N2-Citryl-N6-acetyl-N6-hydroxy-L-lysine. Citrate + N6-Acetyl-N6-hydroxy-L-lysine + ATP <=> N2-Citryl-N6-acetyl-N6-hydroxy-L-lysine + AMP + Diphosphate (R10090, EC 6.3.2.38). Catalysed by N2-citryl-N6-acetyl-N6-hydroxylysine synthase: iucA (APECO1_O1CoBM172).
4) N2-Citryl-N6-acetyl-N6-hydroxy-L-lysine <=> Aerobactin. N2-Citryl-N6-acetyl-N6-hydroxy-L-lysine + N6-Acetyl-N6-hydroxy-L-lysine + ATP <=> Aerobactin + AMP + Diphosphate (R10091, EC 6.3.2.39). Catalysed by aerobactin synthase: iucC (APECO1_O1CoBM170).

Thiamine salvage pathway, HMP/HET => TMP (module M00899, complete in this genome):
1) 5-(2-Hydroxyethyl)-4-methylthiazole <=> 4-Methyl-5-(2-phosphooxyethyl)thiazole. ATP + 5-(2-Hydroxyethyl)-4-methylthiazole <=> ADP + 4-Methyl-5-(2-phosphooxyethyl)thiazole (R04448, EC 2.7.1.50). Catalysed by hydroxyethylthiazole kinase: thiM (APECO1_4441).
2) New starting compound: 4-Amino-5-hydroxymethyl-2-methylpyrimidine <=> 4-Amino-2-methyl-5-(phosphooxymethyl)pyrimidine. ATP + 4-Amino-5-hydroxymethyl-2-methylpyrimidine <=> ADP + 4-Amino-2-methyl-5-(phosphooxymethyl)pyrimidine (R03471, EC 2.7.1.49). Catalysed by hydroxymethylpyrimidine/phosphomethylpyrimidine kinase: thiD (APECO1_4442).
3) 4-Amino-2-methyl-5-(phosphooxymethyl)pyrimidine <=> 4-Amino-5-hydroxymethyl-2-methylpyrimidine diphosphate. ATP + 4-Amino-2-methyl-5-(phosphooxymethyl)pyrimidine <=> ADP + 4-Amino-5-hydroxymethyl-2-methylpyrimidine diphosphate (R04509, EC 2.7.4.7). Catalysed by hydroxymethylpyrimidine/phosphomethylpyrimidine kinase: thiD.
4) 4-Amino-5-hydroxymethyl-2-methylpyrimidine diphosphate + 4-Methyl-5-(2-phosphooxyethyl)thiazole <=> Thiamin monophosphate. 4-Amino-5-hydroxymethyl-2-methylpyrimidine diphosphate + 4-Methyl-5-(2-phosphooxyethyl)thiazole <=> Diphosphate + Thiamin monophosphate (R03223, EC 2.5.1.3). Catalysed by thiamine-phosphate pyrophosphorylase: thiE (APECO1_24812).

dTDP-D-Fuc4NAc biosynthesis, Glc-1P => dTDP-D-Fuc4NAc (module M01025, complete in this genome):
1) D-Glucose 1-phosphate <=> dTDP-glucose. Reaction R02328 (rmlA, rffH), as in step 1 of module M00793.
2) dTDP-glucose <=> dTDP-4-oxo-6-deoxy-D-glucose. Reaction R06513 (rfbB, rffG), as in step 2 of module M00793.
3) dTDP-4-oxo-6-deoxy-D-glucose <=> dTDP-4-amino-4,6-dideoxy-D-galactose. dTDP-4-amino-4,6-dideoxy-D-galactose + 2-Oxoglutarate <=> dTDP-4-oxo-6-deoxy-D-glucose + L-Glutamate (R04438, EC 2.6.1.59). Catalysed by dTDP-4-amino-4,6-dideoxygalactose transaminase: rffA (APECO1_2684).
4) dTDP-4-amino-4,6-dideoxy-D-galactose <=> dTDP-4-acetamido-4,6-dideoxy-alpha-D-galactose. Acetyl-CoA + dTDP-4-amino-4,6-dideoxy-D-galactose <=> CoA + dTDP-4-acetamido-4,6-dideoxy-alpha-D-galactose (R10142, EC 2.3.1.210). Catalysed by dTDP-4-amino-4,6-dideoxy-D-galactose acyltransferase: rffC (APECO1_2685).

Serine biosynthesis, glycerate-3P => serine (module M00020, complete in this genome):
1) 3-Phospho-D-glycerate <=> 3-Phosphonooxypyruvate. 3-Phospho-D-glycerate + NAD+ <=> 3-Phosphonooxypyruvate + NADH + H+ (R01513, EC 1.1.1.95). Catalysed by D-3-phosphoglycerate dehydrogenase / 2-oxoglutarate reductase: serA (APECO1_3616), APECO1_3693.
2) 3-Phosphonooxypyruvate <=> O-Phospho-L-serine. O-Phospho-L-serine + 2-Oxoglutarate <=> 3-Phosphonooxypyruvate + L-Glutamate (R04173, EC 2.6.1.52). Catalysed by phosphoserine aminotransferase: serC.
3) O-Phospho-L-serine <=> L-Serine. O-Phospho-L-serine + H2O <=> L-Serine + Orthophosphate (R00582, EC 3.1.3.3). Catalysed by phosphoserine phosphatase: serB (APECO1_1993).

Phenylalanine biosynthesis, chorismate => phenylpyruvate => phenylalanine (module M00024, complete in this genome):
1) Chorismate <=> Prephenate (R01715, EC 5.4.99.5). Catalysed by chorismate mutase / prephenate dehydratase: APECO1_3934; chorismate mutase / prephenate dehydrogenase: pheA (APECO1_3933).
2) Prephenate <=> Phenylpyruvate. Prephenate <=> Phenylpyruvate + H2O + CO2 (R01373, EC 4.2.1.51). Catalysed by chorismate mutase / prephenate dehydratase: APECO1_3934.
3) Phenylpyruvate <=> L-Phenylalanine. L-Phenylalanine + 2-Oxoglutarate <=> Phenylpyruvate + L-Glutamate (R00694, EC 2.6.1.1, 2.6.1.57, 2.6.1.9). Catalysed by aspartate aminotransferase: aspC (APECO1_40); histidinol-phosphate aminotransferase: hisC; aromatic-amino-acid transaminase: tyrB (APECO1_2411).

Tyrosine biosynthesis, chorismate => HPP => tyrosine (module M00025, complete in this genome):
1) Chorismate <=> Prephenate. Reaction R01715 (APECO1_3934, pheA), as in step 1 of module M00024.
2) Prephenate <=> 3-(4-Hydroxyphenyl)pyruvate. Prephenate + NAD+ <=> 3-(4-Hydroxyphenyl)pyruvate + CO2 + NADH + H+ (R01728, EC 1.3.1.12). Catalysed by chorismate mutase / prephenate dehydrogenase: pheA.
3) 3-(4-Hydroxyphenyl)pyruvate <=> L-Tyrosine. L-Tyrosine + 2-Oxoglutarate <=> 3-(4-Hydroxyphenyl)pyruvate + L-Glutamate (R00734, EC 2.6.1.1, 2.6.1.57, 2.6.1.9). Catalysed by aspartate aminotransferase: aspC; histidinol-phosphate aminotransferase: hisC; aromatic-amino-acid transaminase: tyrB.

Proline biosynthesis, glutamate => proline (module M00015, complete in this genome):
1) L-Glutamate <=> L-Glutamyl 5-phosphate. ATP + L-Glutamate <=> ADP + L-Glutamyl 5-phosphate (R00239, EC 2.7.2.11). Catalysed by glutamate 5-kinase: proB (APECO1_1727).
2) L-Glutamyl 5-phosphate <=> L-Glutamate 5-semialdehyde. L-Glutamate 5-semialdehyde + Orthophosphate + NADP+ <=> L-Glutamyl 5-phosphate + NADPH + H+ (R03313, EC 1.2.1.41). Catalysed by glutamate-5-semialdehyde dehydrogenase: proA (APECO1_1726).
3) L-Glutamate 5-semialdehyde <=> (S)-1-Pyrroline-5-carboxylate. L-Glutamate 5-semialdehyde <=> (S)-1-Pyrroline-5-carboxylate + H2O (R03314). Non-enzymatic.
4) (S)-1-Pyrroline-5-carboxylate <=> L-Proline. L-Proline + NADP+ <=> (S)-1-Pyrroline-5-carboxylate + NADPH + H+ (R01251, EC 1.5.1.2). Catalysed by pyrroline-5-carboxylate reductase: proC (APECO1_1622).

Betaine biosynthesis, choline => betaine (module M00555, complete in this genome):
1) Choline <=> Betaine aldehyde. Choline + Acceptor <=> Betaine aldehyde + Reduced acceptor (R01025, EC 1.1.99.1). Catalysed by choline dehydrogenase: betA (APECO1_1679).
2) Betaine aldehyde <=> Betaine. Betaine aldehyde + NAD+ + H2O <=> Betaine + NADH + 2 H+ (R02565, EC 1.2.1.8). Catalysed by betaine-aldehyde dehydrogenase: betB (APECO1_1678). Alternatively: Betaine aldehyde + NADP+ + H2O <=> Betaine + NADPH + 2 H+ (R02566, EC 1.2.1.8). Catalysed by betaine-aldehyde dehydrogenase: betB.

Arginine biosynthesis, ornithine => arginine (module M00844, complete in this genome):
1) Carbamoyl phosphate + L-Ornithine <=> L-Citrulline. Carbamoyl phosphate + L-Ornithine <=> Orthophosphate + L-Citrulline (R01398, EC 2.1.3.3). Catalysed by ornithine carbamoyltransferase: argI (APECO1_2140), argF (APECO1_2144).
2) L-Citrulline + L-Aspartate <=> N-(L-Arginino)succinate. ATP + L-Citrulline + L-Aspartate <=> AMP + Diphosphate + N-(L-Arginino)succinate (R01954, EC 6.3.4.5). Catalysed by argininosuccinate synthase: argG (APECO1_3259).
3) N-(L-Arginino)succinate <=> L-Arginine + Fumarate. N-(L-Arginino)succinate <=> Fumarate + L-Arginine (R01086, EC 4.3.2.1). Catalysed by argininosuccinate lyase: argH (APECO1_2507).

Kanosamine biosynthesis, glucose-6P => kanosamine (module M00877, complete in this genome):
1) D-Glucose 6-phosphate <=> 3-Dehydro-D-glucose 6-phosphate. D-Glucose 6-phosphate + NAD+ <=> 3-Dehydro-D-glucose 6-phosphate + NADH + H+ (R10519, EC 1.1.1.361). Catalysed by glucose-6-phosphate 3-dehydrogenase: APECO1_O1CoBM84.
2) 3-Dehydro-D-glucose 6-phosphate <=> Kanosamine 6-phosphate. Kanosamine 6-phosphate + 2-Oxoglutarate <=> 3-Dehydro-D-glucose 6-phosphate + L-Glutamate (R10698, EC 2.6.1.104). Catalysed by 3-dehydro-glucose-6-phosphate---glutamate transaminase: APECO1_O1CoBM86.
3) Kanosamine 6-phosphate <=> Kanosamine. Kanosamine 6-phosphate + H2O <=> Kanosamine + Orthophosphate (R10547, EC 3.1.3.92). Catalysed by kanosamine-6-phosphate phosphatase: APECO1_O1CoBM85.

CMP-Neu5Ac biosynthesis, bacteria, UDP-GlcNAc => CMP-Neu5Ac (module M00922, complete in this genome):
1) UDP-N-acetyl-alpha-D-glucosamine <=> N-Acetyl-D-mannosamine. UDP-N-acetyl-alpha-D-glucosamine + H2O <=> N-Acetyl-D-mannosamine + UDP (R00414, EC 3.2.1.183). Catalysed by UDP-N-acetylglucosamine 2-epimerase (hydrolysing): neuC (APECO1_3473).
2) N-Acetyl-D-mannosamine <=> N-Acetylneuraminate. N-Acetylneuraminate + Orthophosphate <=> N-Acetyl-D-mannosamine + Phosphoenolpyruvate + H2O (R01804, EC 2.5.1.56). Catalysed by N-acetylneuraminate synthase: neuB (APECO1_3471).
3) N-Acetylneuraminate <=> CMP-N-acetylneuraminate. CTP + N-Acetylneuraminate <=> Diphosphate + CMP-N-acetylneuraminate (R01117, EC 2.7.7.43). Catalysed by N-acylneuraminate cytidylyltransferase: neuA (APECO1_3472).

GDP-Man biosynthesis, Fru-6P => GDP-Man (module M01000, complete in this genome):
1) D-Fructose 6-phosphate <=> D-Mannose 6-phosphate. D-Mannose 6-phosphate <=> D-Fructose 6-phosphate (R00772, EC 5.3.1.8). Catalysed by mannose-6-phosphate isomerase: manA (APECO1_696).
2) D-Mannose 6-phosphate <=> D-Mannose 1-phosphate (R01818, EC 5.4.2.8). Catalysed by phosphomannomutase: cpsG (APECO1_1138).
3) D-Mannose 1-phosphate <=> GDP-mannose. GTP + D-Mannose 1-phosphate <=> Diphosphate + GDP-mannose (R00885, EC 2.7.7.13). Catalysed by mannose-1-phosphate guanylyltransferase: cpsB (APECO1_1139).

Cysteine biosynthesis, serine => cysteine (module M00021, complete in this genome):
1) L-Serine <=> O-Acetyl-L-serine. L-Serine + Acetyl-CoA <=> O-Acetyl-L-serine + CoA (R00586, EC 2.3.1.30). Catalysed by serine O-acetyltransferase: cysE (APECO1_2848).
2) O-Acetyl-L-serine + Hydrogen sulfide <=> L-Cysteine. O-Acetyl-L-serine + Hydrogen sulfide <=> L-Cysteine + Acetate (R00897, EC 2.5.1.47). Catalysed by cysteine synthase: cysK (APECO1_4131).

C10-C20 isoprenoid biosynthesis, bacteria (module M00364, complete in this genome):
1) Dimethylallyl diphosphate + Isopentenyl diphosphate <=> Geranyl diphosphate. Dimethylallyl diphosphate + Isopentenyl diphosphate <=> Diphosphate + Geranyl diphosphate (R01658, EC 2.5.1.1). Catalysed by farnesyl diphosphate synthase: ispA (APECO1_1589).
2) Geranyl diphosphate + Isopentenyl diphosphate <=> trans,trans-Farnesyl diphosphate. Geranyl diphosphate + Isopentenyl diphosphate <=> Diphosphate + trans,trans-Farnesyl diphosphate (R02003, EC 2.5.1.10). Catalysed by farnesyl diphosphate synthase: ispA.
3) trans,trans-Farnesyl diphosphate + Isopentenyl diphosphate <=> Geranylgeranyl diphosphate. Reaction R02061. No gene is listed for this step.

Glutathione biosynthesis, glutamate => glutathione (module M00118, complete in this genome):
1) L-Glutamate <=> gamma-L-Glutamyl-L-cysteine. ATP + L-Glutamate + L-Cysteine <=> ADP + Orthophosphate + gamma-L-Glutamyl-L-cysteine (R00894, EC 6.3.2.2). Catalysed by glutamate---cysteine ligase: gshA (APECO1_3833); glutamate---cysteine ligase / carboxylate-amine ligase: ybdK (APECO1_1468).
2) gamma-L-Glutamyl-L-cysteine <=> Glutathione. ATP + gamma-L-Glutamyl-L-cysteine + Glycine <=> ADP + Orthophosphate + Glutathione (R00497, EC 6.3.2.3). Catalysed by glutathione synthase: gshB (APECO1_3574).

Phosphate acetyltransferase-acetate kinase pathway, acetyl-CoA => acetate (module M00579, complete in this genome):
1) Acetyl-CoA <=> Acetyl phosphate. Acetyl-CoA + Orthophosphate <=> CoA + Acetyl phosphate (R00230, EC 2.3.1.8). Catalysed by phosphotransacetylase: eutI (APECO1_4099); putative phosphotransacetylase: APECO1_2283.
2) Acetyl phosphate <=> Acetate. ATP + Acetate <=> ADP + Acetyl phosphate (R00315, EC 2.7.2.1). Catalysed by acetate kinase: ackA (APECO1_4268).

Glycogen degradation, glycogen => glucose-6P (module M00855, complete in this genome):
1) Starch <=> D-Glucose 1-phosphate. Starch + Orthophosphate <=> Amylose + D-Glucose 1-phosphate (R02111, EC 2.4.1.1). Catalysed by glycogen phosphorylase: glgP (APECO1_3029), malP (APECO1_3049); 4-alpha-glucanotransferase: malQ (APECO1_3050); glycogen debranching enzyme: glgX (APECO1_3026).
2) D-Glucose 1-phosphate <=> D-Glucose 6-phosphate (R08639, EC 5.4.2.2). Catalysed by phosphoglucomutase: pgm (APECO1_1376).

Proline degradation, proline => glutamate (module M00970, complete in this genome):
1) L-Proline <=> (S)-1-Pyrroline-5-carboxylate. L-Proline + Quinone <=> (S)-1-Pyrroline-5-carboxylate + Hydroquinone (R01253, EC 1.5.5.2). Catalysed by RHH-type transcriptional regulator, proline utilization regulon repressor / proline dehydrogenase / delta 1-pyrroline-5-carboxylate dehydrogenase: putA (APECO1_105).
2) (S)-1-Pyrroline-5-carboxylate <=> L-Glutamate 5-semialdehyde. L-Glutamate 5-semialdehyde <=> (S)-1-Pyrroline-5-carboxylate + H2O (R03314). Non-enzymatic.
3) L-Glutamate 5-semialdehyde <=> L-Glutamate. L-Glutamate 5-semialdehyde + NADP+ + H2O <=> L-Glutamate + NADPH + H+ (R13148, EC 1.2.1.88). Catalysed by RHH-type transcriptional regulator, proline utilization regulon repressor / proline dehydrogenase / delta 1-pyrroline-5-carboxylate dehydrogenase: putA.

GDP-L-Fuc biosynthesis, GDP-Man => GDP-L-Fuc (module M01016, complete in this genome):
1) GDP-mannose <=> GDP-4-dehydro-6-deoxy-D-mannose. GDP-mannose <=> GDP-4-dehydro-6-deoxy-D-mannose + H2O (R00888, EC 4.2.1.47). Catalysed by GDPmannose 4,6-dehydratase: gmd (APECO1_1143).
2) GDP-4-dehydro-6-deoxy-D-mannose <=> GDP-L-fucose. GDP-L-fucose + NADP+ <=> GDP-4-dehydro-6-deoxy-D-mannose + NADPH + H+ (R05692, EC 1.1.1.271). Catalysed by GDP-L-fucose synthase: wcaG (APECO1_1142).

UDP-ManNAcA biosynthesis, UDP-GlcNAc => UDP-ManNAcA (module M01014, complete in this genome):
1) UDP-N-acetyl-alpha-D-glucosamine <=> UDP-N-acetyl-D-mannosamine (R00420, EC 5.1.3.14). Catalysed by UDP-N-acetylglucosamine 2-epimerase (non-hydrolysing): rffE (APECO1_26882).
2) UDP-N-acetyl-D-mannosamine <=> UDP-N-acetyl-D-mannosaminouronate. UDP-N-acetyl-D-mannosamine + 2 NAD+ + H2O <=> UDP-N-acetyl-D-mannosaminouronate + 2 NADH + 2 H+ (R03317, EC 1.1.1.336). Catalysed by UDP-N-acetyl-D-mannosaminuronic acid dehydrogenase: rffD (APECO1_2688).

Reductive pentose phosphate cycle (Calvin cycle) (module M00165, partly present):
1) CO2 + D-Ribulose 1,5-bisphosphate <=> 3-Phospho-D-glycerate. Reaction R00024. No gene is listed for this step.
2) 3-Phospho-D-glycerate <=> 3-Phospho-D-glyceroyl phosphate. Reaction R01512 (pgk), as in step 7 of module M00001.
3) 3-Phospho-D-glyceroyl phosphate <=> D-Glyceraldehyde 3-phosphate. Reaction R01061 (APECO1_567, gapA), as in step 6 of module M00001.
4) D-Glyceraldehyde 3-phosphate <=> Glycerone phosphate. Reaction R01015 (tpiA), as in step 5 of module M00001.
5) D-Glyceraldehyde 3-phosphate + Glycerone phosphate <=> D-Fructose 1,6-bisphosphate. Reaction R01068 (APECO1_2802, APECO1_2803, fba, APECO1_4448), as in step 4 of module M00001.
6) D-Fructose 1,6-bisphosphate <=> D-Fructose 6-phosphate. Reaction R00762 (glpX, fbp), as in step 8 of module M00003.
7) D-Fructose 6-phosphate + D-Glyceraldehyde 3-phosphate <=> D-Erythrose 4-phosphate + D-Xylulose 5-phosphate. Reaction R01067 (APECO1_2641, tktA, tktB), as in step 8 of module M00004.
8) D-Erythrose 4-phosphate + Glycerone phosphate <=> Sedoheptulose 1,7-bisphosphate. Sedoheptulose 1,7-bisphosphate <=> Glycerone phosphate + D-Erythrose 4-phosphate (R01829, EC 4.1.2.13). Catalysed by fructose-bisphosphate aldolase, class II: APECO1_2802, APECO1_2803, fba; fructose-bisphosphate aldolase, class I: APECO1_4448.
9) From the product of step 7: D-Erythrose 4-phosphate + D-Fructose 6-phosphate <=> Sedoheptulose 7-phosphate + D-Glyceraldehyde 3-phosphate. Reaction R08575 (talB, talA), as in step 7 of module M00004.
10) From the product of step 8: Sedoheptulose 1,7-bisphosphate <=> Sedoheptulose 7-phosphate. Reaction R01845. No gene is listed for this step.
11) Sedoheptulose 7-phosphate + D-Glyceraldehyde 3-phosphate <=> D-Ribose 5-phosphate + D-Xylulose 5-phosphate. Reaction R01641 (APECO1_2641, tktA, tktB), as in step 6 of module M00004.
12) D-Ribose 5-phosphate <=> D-Ribulose 5-phosphate. Reaction R01056 (rpiA, rpiB), as in step 5 of module M00004.
13) From the product of step 11: D-Xylulose 5-phosphate <=> D-Ribulose 5-phosphate. Reaction R01529 (rpe), as in step 4 of module M00004.
14) D-Ribulose 5-phosphate <=> D-Ribulose 1,5-bisphosphate. ATP + D-Ribulose 5-phosphate <=> ADP + D-Ribulose 1,5-bisphosphate (R01523, EC 2.7.1.19). Catalysed by phosphoribulokinase: prkB (APECO1_3100).

Reductive citrate cycle (Arnon-Buchanan cycle) (module M00173, partly present):
1) Acetyl-CoA <=> Pyruvate. Reaction R01196 (ydbK), as in the alternative to steps 1-3 of module M00307. Alternatively: Reaction R10866 (ydbK), as in the alternative to steps 1-3 of module M00307.
2) Pyruvate <=> Phosphoenolpyruvate. ATP + Pyruvate + H2O <=> AMP + Phosphoenolpyruvate + Orthophosphate (R00199, EC 2.7.9.2). Catalysed by pyruvate, water dikinase: pps (APECO1_778).
3) Phosphoenolpyruvate <=> Oxaloacetate. Orthophosphate + Oxaloacetate <=> H2O + Phosphoenolpyruvate + CO2 (R00345, EC 4.1.1.31). Catalysed by phosphoenolpyruvate carboxylase: ppc (APECO1_2511).
4) Oxaloacetate <=> (S)-Malate. Reaction R00342 (mdh), as in step 10 of module M00009.
5) (S)-Malate <=> Fumarate. Reaction R01082 (fumB, fumA, fumC, yggD), as in step 9 of module M00009.
6) Fumarate <=> Succinate. Reaction R02164 (sdhA, sdhB, sdhC, sdhD, frdA, frdB, frdC, frdD), as in step 8 of module M00009.
7) Succinate <=> Succinyl-CoA. Reaction R00405 (sucD, APECO1_2406, sucC), as in step 7 of module M00009.
8) Succinyl-CoA <=> 2-Oxoglutarate. Reaction R01197. No gene is listed for this step.
9) 2-Oxoglutarate <=> Isocitrate. Reaction R00267 (APECO1_218), as in step 3 of module M00009.
10) Isocitrate <=> cis-Aconitate. Reaction R01900 (acnB, acnA), as in step 2 of module M00009.
11) cis-Aconitate <=> Citrate. Reaction R01325 (acnB, acnA), as in step 2 of module M00009.
12) Citrate <=> (3S)-Citryl-CoA. Reaction R01322. No gene is listed for this step.
13) (3S)-Citryl-CoA <=> Oxaloacetate + Acetyl-CoA. Reaction R00354. No gene is listed for this step.

Thiamine biosynthesis, prokaryotes, AIR (+ DXP/tyrosine) => TMP/TPP (module M00127, partly present):
1) Sulfur-carrier protein <=> Adenylyl-[sulfur-carrier protein]. Sulfur-carrier protein + ATP <=> Adenylyl-[sulfur-carrier protein] + Diphosphate (R07459, EC 2.7.7.73). Catalysed by sulfur carrier protein ThiS adenylyltransferase: thiF (APECO1_2482).
2) Adenylyl-[sulfur-carrier protein] <=> Thiocarboxy-[sulfur-carrier protein]. [Enzyme]-S-sulfanylcysteine + Adenylyl-[sulfur-carrier protein] + Reduced acceptor <=> AMP + Thiocarboxy-[sulfur-carrier protein] + [Enzyme]-cysteine + Acceptor (R07461, EC 2.8.1.4). Catalysed by tRNA uracil 4-sulfurtransferase: thiI (APECO1_1588).
3) New starting compound: L-Tyrosine <=> Iminoglycine. L-Tyrosine + S-Adenosyl-L-methionine + Reduced acceptor <=> Iminoglycine + 4-Cresol + 5'-Deoxyadenosine + L-Methionine + Acceptor (R10246, EC 4.1.99.19). Catalysed by 2-iminoacetate synthase: thiH (APECO1_2484).
4) 1-Deoxy-D-xylulose 5-phosphate + Iminoglycine + Thiocarboxy-[sulfur-carrier protein] <=> 2-[(2R,5Z)-2-Carboxy-4-methylthiazol-5(2H)-ylidene]ethyl phosphate. 1-Deoxy-D-xylulose 5-phosphate + Iminoglycine + Thiocarboxy-[sulfur-carrier protein] <=> 2-[(2R,5Z)-2-Carboxy-4-methylthiazol-5(2H)-ylidene]ethyl phosphate + Sulfur-carrier protein + 2 H2O (R10247, EC 2.8.1.10). Catalysed by thiazole synthase: thiG (APECO1_2483).
5) 2-[(2R,5Z)-2-Carboxy-4-methylthiazol-5(2H)-ylidene]ethyl phosphate <=> 2-(2-Carboxy-4-methylthiazol-5-yl)ethyl phosphate. Reaction R09977. No gene is listed for this step.
6) New starting compound: Aminoimidazole ribotide <=> 4-Amino-2-methyl-5-(phosphooxymethyl)pyrimidine. Aminoimidazole ribotide + S-Adenosyl-L-methionine <=> 4-Amino-2-methyl-5-(phosphooxymethyl)pyrimidine + 5'-Deoxyadenosine + L-Methionine + Formate + CO (R03472, EC 4.1.99.17). Catalysed by phosphomethylpyrimidine synthase: thiC (APECO1_2481).
7) 4-Amino-2-methyl-5-(phosphooxymethyl)pyrimidine <=> 4-Amino-5-hydroxymethyl-2-methylpyrimidine diphosphate. Reaction R04509 (thiD), as in step 3 of module M00899.
8) 4-Amino-5-hydroxymethyl-2-methylpyrimidine diphosphate + 2-(2-Carboxy-4-methylthiazol-5-yl)ethyl phosphate <=> Thiamin monophosphate. 4-Amino-5-hydroxymethyl-2-methylpyrimidine diphosphate + 2-(2-Carboxy-4-methylthiazol-5-yl)ethyl phosphate <=> Thiamin monophosphate + Diphosphate + CO2 (R10712, EC 2.5.1.3). Catalysed by thiamine-phosphate pyrophosphorylase: thiE.
9) Thiamin monophosphate <=> Thiamin diphosphate. ATP + Thiamin monophosphate <=> ADP + Thiamin diphosphate (R00617, EC 2.7.4.16). Catalysed by thiamine-monophosphate kinase: thiL (APECO1_1593).

Cobalamin biosynthesis, cobyrinate a,c-diamide => cobalamin (module M00122, partly present):
1) Cob(II)yrinate a,c diamide <=> Adenosyl cobyrinate a,c diamide. 2 ATP + 2 Cob(II)yrinate a,c diamide + [Reduced NADPH---hemoprotein reductase] <=> 2 Triphosphate + 2 Adenosyl cobyrinate a,c diamide + [Oxidized NADPH---hemoprotein reductase] (R12184, EC 2.5.1.17). Catalysed by cob(I)alamin adenosyltransferase: btuR (APECO1_430).
2) Adenosyl cobyrinate a,c diamide <=> Adenosyl cobyrinate hexaamide. Reaction R05225. No gene is listed for this step.
3) Adenosyl cobyrinate hexaamide <=> Adenosyl cobinamide. Reaction R07302. No gene is listed for this step.
4) Adenosyl cobinamide <=> Adenosyl cobinamide phosphate. Adenosyl cobinamide + ATP <=> Adenosyl cobinamide phosphate + ADP (R05221, EC 2.7.1.156). Catalysed by adenosylcobinamide kinase / adenosylcobinamide-phosphate guanylyltransferase: cobU (APECO1_1074). Alternatively: Adenosyl cobinamide + GTP <=> Adenosyl cobinamide phosphate + GDP (R06558, EC 2.7.1.156). Catalysed by adenosylcobinamide kinase / adenosylcobinamide-phosphate guanylyltransferase: cobU.
5) Adenosyl cobinamide phosphate <=> Adenosine-GDP-cobinamide. Adenosyl cobinamide phosphate + GTP <=> Adenosine-GDP-cobinamide + Diphosphate (R05222, EC 2.7.7.62). Catalysed by adenosylcobinamide kinase / adenosylcobinamide-phosphate guanylyltransferase: cobU.
6) New starting compound: Dimethylbenzimidazole <=> N1-(5-Phospho-alpha-D-ribosyl)-5,6-dimethylbenzimidazole. Nicotinate D-ribonucleotide + Dimethylbenzimidazole <=> Nicotinate + N1-(5-Phospho-alpha-D-ribosyl)-5,6-dimethylbenzimidazole + H+ (R04148, EC 2.4.2.21). Catalysed by nicotinate-nucleotide--dimethylbenzimidazole phosphoribosyltransferase: cobT (APECO1_1072).
7) N1-(5-Phospho-alpha-D-ribosyl)-5,6-dimethylbenzimidazole <=> alpha-Ribazole. N1-(5-Phospho-alpha-D-ribosyl)-5,6-dimethylbenzimidazole + H2O <=> alpha-Ribazole + Orthophosphate (R04594, EC 3.1.3.73). Catalysed by alpha-ribazole phosphatase: phpB (APECO1_1417).
8) Adenosine-GDP-cobinamide + alpha-Ribazole <=> Cobamide coenzyme. Cobamide coenzyme + GMP <=> Adenosine-GDP-cobinamide + alpha-Ribazole (R05223, EC 2.7.8.26). Catalysed by adenosylcobinamide-GDP ribazoletransferase: cobS (APECO1_1073).

Adenine ribonucleotide degradation, AMP => Urate (module M00958, partly present):
1) AMP <=> IMP. Reaction R00181. No gene is listed for this step.
2) IMP <=> Inosine. IMP + H2O <=> Inosine + Orthophosphate (R01126, EC 3.1.3.5, 3.1.3.-). Catalysed by 5'-nucleotidase: nagD (APECO1_1397); 5'/3'-nucleotidase: surE (APECO1_3779); 5'-nucleotidase / UDP-sugar diphosphatase: ushA (APECO1_1535); GMP/IMP 5'-nucleotidase: yrfG (APECO1_3065).
3) From the substrate of step 1: AMP <=> Adenosine. AMP + H2O <=> Adenosine + Orthophosphate (R00183, EC 3.1.3.5). Catalysed by 5'-nucleotidase: nagD; 5'/3'-nucleotidase: surE; 5'-nucleotidase / UDP-sugar diphosphatase: ushA.
4) Adenosine <=> Inosine. Adenosine + H2O <=> Inosine + Ammonia (R01560, EC 3.5.4.4). Catalysed by adenosine deaminase: add (APECO1_706); purine-nucleoside/S-methyl-5'-thioadenosine phosphorylase / adenosine deaminase: yfiH (APECO1_3937).
5) Inosine <=> Hypoxanthine. Inosine + Orthophosphate <=> Hypoxanthine + alpha-D-Ribose 1-phosphate (R01863, EC 2.4.2.1). Catalysed by purine-nucleoside phosphorylase: xapA (APECO1_4138); purine-nucleoside phosphorylase: deoD (APECO1_1997); purine-nucleoside/S-methyl-5'-thioadenosine phosphorylase / adenosine deaminase: yfiH; purine/pyrimidine-nucleoside phosphorylase: APECO1_1617.
6) Hypoxanthine <=> Xanthine. Hypoxanthine + NAD+ + H2O <=> Xanthine + NADH + H+ (R01768, EC 1.17.1.4). Catalysed by xanthine dehydrogenase molybdenum-binding subunit: APECO1_3659; xanthine dehydrogenase FAD-binding subunit: ygeT (APECO1_3658).
7) Xanthine <=> Urate. Xanthine + NAD+ + H2O <=> Urate + NADH + H+ (R02103, EC 1.17.1.4). Catalysed by xanthine dehydrogenase molybdenum-binding subunit: APECO1_3659; xanthine dehydrogenase FAD-binding subunit: ygeT.

Ascorbate degradation, ascorbate => D-xylulose-5P (module M00550, partly present):
1) Ascorbate <=> L-Ascorbate 6-phosphate. Protein N(pi)-phospho-L-histidine + Ascorbate <=> Protein histidine + L-Ascorbate 6-phosphate (R07671, EC 2.7.1.194). Catalysed by ascorbate PTS system EIIC component: sgaT (APECO1_2199).
2) L-Ascorbate 6-phosphate <=> 3-Dehydro-L-gulonate 6-phosphate. L-Ascorbate 6-phosphate + H2O <=> 3-Dehydro-L-gulonate 6-phosphate (R07677, EC 3.1.1.-). Catalysed by L-ascorbate 6-phosphate lactonase: ulaG (APECO1_2200).
3) 3-Dehydro-L-gulonate 6-phosphate <=> L-Xylulose 5-phosphate. 3-Dehydro-L-gulonate 6-phosphate + H+ <=> L-Xylulose 5-phosphate + CO2 (R07125, EC 4.1.1.85). Catalysed by 3-dehydro-L-gulonate-6-phosphate decarboxylase: sgaH (APECO1_2196), sgbH (APECO1_2869).
4) L-Xylulose 5-phosphate <=> L-Ribulose 5-phosphate. L-Ribulose 5-phosphate <=> L-Xylulose 5-phosphate (R03244, EC 5.1.3.22). Catalysed by L-ribulose-5-phosphate 3-epimerase: ulaE (APECO1_2195), sgbU (APECO1_2868).
5) L-Ribulose 5-phosphate <=> D-Xylulose 5-phosphate (R05850, EC 5.1.3.4). Catalysed by L-ribulose-5-phosphate 4-epimerase: araC (APECO1_1923), sgaE (APECO1_2194).
